Propanoate metabolism in Bifidobacterium breve DPC 6330
Subsystem of AGORA2 Bifidobacterium breve DPC 6330, a genome-scale metabolic model of Bifidobacterium breve DPC 6330, version 2.01. It holds 9 reactions and 20 genes.

- 2-Hydroxybutyrate + Nicotinamide adenine dinucleotide ⇌ 2-Oxobutanoate + proton + Nicotinamide adenine dinucleotide - reduced in the cytosol. 2-Hydroxybutyrate:NAD+ Oxidoreductase (EC 1.1.1.27), encoded by ISE_RS0109210 or WP_003830428.1 or ISE_RS0101665 or WP_019728124.1.
- 2-Oxobutanoate + Coenzyme A → Formate + Propanoyl-CoA in the cytosol. 2-Oxobutanoate formate lyase (EC 2.3.1.54), encoded by ISE_RS0108075.
- choloyl-CoA(4-) + Propanoyl-CoA ⇌ 3alpha,7alpha,12alpha-trihydroxy-24-oxo-5beta-cholestan-26-oyl-CoA(4-) + Coenzyme A in the cytosol. Propanoyl-CoA:acetyl-CoA C-acyltransferase, encoded by WP_003832622.1 or ISE_RS0106975 or ISE_RS0106980.
- hydrogenphosphate + Propanoyl-CoA → Coenzyme A + Propanoyl phosphate in the cytosol. Phosphate acetyltransferase (EC 2.3.1.8), encoded by ISE_RS0107885 or WP_014483876.1.
- ADP + Propanoyl phosphate ⇌ ATP + Propionate in the cytosol. Propionate kinase (EC 2.7.2.1), encoded by WP_003828955.1 or ISE_RS0107880.
- (S)-methylmalonyl-CoA(5-) + Pyruvate ⇌ Oxaloacetate + Propanoyl-CoA in the cytosol. S 2 Methyl 3 oxopropanoyl CoA pyruvate carboxyltransferase, encoded by WP_003829313.1 or ISE_RS0109335.
- Malonyl-CoA + Pyruvate ⇌ Acetyl-CoA + Oxaloacetate in the cytosol. Malonyl CoA pyruvate carboxytransferase, encoded by WP_003829313.1 or ISE_RS0109335.
- Acetoacetate + ATP + Coenzyme A → Acetoacetyl-CoA + AMP + Diphosphate in the cytosol. Acetoacetyl Coenzyme A:Acetate Coa-Transferase (EC 6.2.1.16), encoded by unknown gene and (ISE_RS0110170 or ISE_RS0103080 or ISE_RS0105890 or ISE_RS0108690).
- Coenzyme A + 3-oxopropanoate + Nicotinamide adenine dinucleotide phosphate ⇌ proton + Malonyl-CoA + Nicotinamide adenine dinucleotide phosphate - reduced in the cytosol. 3-Oxopropanoate:NADP+ oxidoreductase (decarboxylating, CoA-acetylating), encoded by ISE_RS0104580 or WP_014483315.1.

Genes: ISE_RS0109210, WP_003830428.1, ISE_RS0101665, WP_019728124.1, ISE_RS0110170, ISE_RS0103080, ISE_RS0105890, ISE_RS0108690, WP_003829313.1, ISE_RS0109335, ISE_RS0104580, WP_014483315.1, ISE_RS0108075, WP_003828955.1, ISE_RS0107880, WP_003832622.1, ISE_RS0106975, ISE_RS0106980, ISE_RS0107885, WP_014483876.1